Organism: Homo sapiens
Category: Metabolite Pathway / Metabolic

Summary
A triglyceride (TG, triacylglycerol, TAG, or triacylglyceride) is an ester derived from glycerol and three fatty acids. Triglycerides are the main constituents of body fat in humans and other animals, as well as vegetable fat. They are also present in the blood to enable the bidirectional transference of adipose fat and blood glucose from the liver, and are a major component of human skin oils. (Wikipedia) De novo biosynthesis of triglycerides is also known as the phosphatidic acid pathway, and it is mainly associated with the liver and adipose tissue. All membrane-localized enzymes are coloured dark green in the image. First, dihydroxyacetone phosphate (or glycerone phosphate) from glycolysis is used by the cytosolic enzyme glycerol-3-phosphate dehydrogenase [NAD(+)] to synthesize sn-glycerol 3-phosphate. Second, the mitochondrial outer membrane enzyme glycerol-3-phosphate acyltransferase esterifies an acyl-group to the sn-1 position of sn-glycerol 3-phosphate to form 1-acyl-sn-glycerol 3-phosphate (lysophosphatidic acid or LPA). The next three steps are localized to the endoplasmic reticulum membrane. The enzyme 1-acyl-sn-glycerol-3-phosphate acyltransferase converts LPA into phosphatidic acid (1,2-diacyl-sn-glycerol 3-phosphate) by esterifying an acyl-group to the sn-2 position of the glycerol backbone. Next, magnesium-dependent phosphatidate phosphatase catalyzes the conversion of phosphatidic acid into diacylglycerol. Last, the enzyme diacylglycerol O-acyltransferase synthesizes triacylglycerol from diacylglycerol and a fatty acyl-CoA.

Steps
1. NADH + Dihydroxyacetone phosphate + Hydrogen Ion => NAD + Glycerol 3-phosphate; enzyme: Glycerol-3-phosphate dehydrogenase [NAD(+)], cytoplasmic (GPD1)
2. Nonadecanoyl-CoA + Glycerol 3-phosphate => Coenzyme A + LPA(19:0/0:0); enzyme: Glycerol-3-phosphate acyltransferase 1, mitochondrial (GPAM)
3. Isotetracosanoyl-CoA + LPA(19:0/0:0) => Coenzyme A + PA(19:0/i-24:0); enzyme: 1-acyl-sn-glycerol-3-phosphate acyltransferase alpha (AGPAT1)
4. Water + PA(19:0/i-24:0) => DG(19:0/i-24:0/0:0) + Phosphate; enzyme: Phosphatidate phosphatase LPIN1 (LPIN1)
5. DG(19:0/i-24:0/0:0) + Docosanoyl-CoA => Coenzyme A + TG(19:0/i-24:0/22:0); enzyme: Diacylglycerol O-acyltransferase 1 (DGAT1)

Linked pathways
Glycolysis via Dihydroxyacetone phosphate

Proteins
Glycerol-3-phosphate acyltransferase 1, mitochondrial (GPAM, Q9HCL2); Glycerol-3-phosphate dehydrogenase [NAD(+)], cytoplasmic (GPD1, P21695); 1-acyl-sn-glycerol-3-phosphate acyltransferase alpha (AGPAT1, Q99943); Diacylglycerol O-acyltransferase 1 (DGAT1, O75907); Phosphatidate phosphatase LPIN1 (LPIN1, Q14693)

Metabolites
Coenzyme A; DG(19:0/i-24:0/0:0); Dihydroxyacetone phosphate; Docosanoyl-CoA; Glycerol 3-phosphate; Hydrogen Ion; Isotetracosanoyl-CoA; LPA(19:0/0:0); NAD; NADH; Nonadecanoyl-CoA; PA(19:0/i-24:0); Phosphate; TG(19:0/i-24:0/22:0); Water

References
PMID 18238778, PMID 21873652, PMID 16214399, PMID 8944226, PMID 24549054, PMID 7772607, PMID 14702039, PMID 17974005

Pathway: De Novo Triacylglycerol Biosynthesis TG(19:0/i-24:0/22:0) (SMP0033582, PW034484)